Retinol metabolism in Lactobacillus delbrueckii subsp. bulgaricus
Subsystem of Lactobacillus delbrueckii subsp. bulgaricus strain Vib27 (Tjmoutinho/Lactobacillus), a genome-scale metabolic model of Lactobacillus delbrueckii subsp. bulgaricus. It holds 4 reactions and 5 genes.
The model file names no subsystems; reactions are grouped by the subsystem or pathway that their identifiers have in BiGG, VMH, KEGG or MetaCyc, so a group may be only a fragment of its pathway.

1. Palmitoyl-CoA:retinol O-acyltransferase, EC 2.3.1.76
   Palmitoyl-CoA + Retinol <=> CoA + Retinol palmitate  (cytosol)
   Genes: 1585_._10_._peg_._618

2. Acyl-CoA:retinol O-acyltransferase, EC 2.3.1.76
   Retinol + Acyl-CoA <=> CoA + H+ + Retinyl ester  (cytosol)
   Genes: 1585_._10_._peg_._618

3. Retinol:NAD+ oxidoreductase, EC 1.1.1.1, 1.1.1.105
   NAD + Retinol <=> NADH + H+ + Retinal  (cytosol)
   Genes: 1585_._10_._peg_._1564 or 1585_._10_._peg_._1565 or 1585_._10_._peg_._1566 or 1585_._10_._peg_._1802

4. Palmitoyl-CoA:retinol O-acyltransferase, EC 2.3.1.76
   Palmitoyl-CoA + 11-cis-Retinol <=> CoA + 11-cis-Retinyl palmitate  (cytosol)
   Genes: 1585_._10_._peg_._618